Secondary transporters in an organism or community that the file does not name
Subsystem of SRR9205718.asm1 (Gibbons-Lab/2021_microbiome_course_data), a genome-scale metabolic model of an organism or community that the file does not name. It holds 6 reactions and 7 genes.
The model file names no subsystems; reactions are grouped by the subsystem or pathway that their identifiers have in BiGG, VMH, KEGG or MetaCyc, so a group may be only a fragment of its pathway.

reaction | equation | compartment | EC | gene rule | PMID
ABG4t2 | 4-aminobenzoate-glutamate [extracellular space] + H+ [extracellular space] => 4-aminobenzoate-glutamate [cytosol] + H+ [cytosol] | several | - | k141_131_205 | -
CAt6 | Calcium [cytosol] + Sodium [extracellular space] <=> Calcium [extracellular space] + Sodium [cytosol] | several | - | k141_16_231 | -
GALt2_3 | Beta D-Galactose [extracellular space] + H+ [extracellular space] => Beta D-Galactose [cytosol] + H+ [cytosol] | several | - | - | -
NAt6 | H+ [extracellular space] + Sodium [extracellular space] => H+ [cytosol] + Sodium [cytosol] | several | - | k141_122_284 or k141_164_255 or k141_57_8 | -
D sorbitol transport in via proton symport | H+ [extracellular space] + D-Sorbitol [extracellular space] => H+ [cytosol] + D-Sorbitol [cytosol] | several | - | k141_16_220 | -
Major Facilitator(MFS) TCDB:2.A.1.14.6 | Sodium [extracellular space] + Phosphate [extracellular space] => Sodium [cytosol] + Phosphate [cytosol] | several | - | k141_16_63 | -